Nucleotide metabolism - Methanosarcina sediminis Mfa9
KEGG pathway msds01232
Organism: Methanosarcina sediminis Mfa9
The steps and any description are KEGG's general ones. This genome's genes are matched to them by orthology.
Only part of this genome's gene assignments is listed here.
Class: Pathway map

[Reactions]
  dTMP => dTDP. ATP + dTMP <=> ADP + dTDP (R02094, EC 2.7.4.9). Catalysed by dTMP kinase: tmk (ACSAZK_08765).
  IMP => Inosine. IMP + H2O <=> Inosine + Orthophosphate (R01126, EC 3.1.3.5). Catalysed by 5'/3'-nucleotidase: surE (ACSAZK_10475).
  AMP => Adenosine. AMP + H2O <=> Adenosine + Orthophosphate (R00183, EC 3.1.3.5). Catalysed by 5'/3'-nucleotidase: surE.
  UTP => CTP. ATP + UTP + Ammonia <=> ADP + Orthophosphate + CTP (R00571, EC 6.3.4.2). Catalysed by CTP synthase: pyrG (ACSAZK_16530).
  UTP => CTP. ATP + UTP + L-Glutamine + H2O <=> ADP + Orthophosphate + CTP + L-Glutamate (R00573, EC 6.3.4.2). Catalysed by CTP synthase: pyrG.
  GMP => Guanosine. GMP + H2O <=> Guanosine + Orthophosphate (R01227, EC 3.1.3.5). Catalysed by 5'/3'-nucleotidase: surE.
  Adenine <=> AMP. AMP + Diphosphate <=> Adenine + 5-Phospho-alpha-D-ribose 1-diphosphate (R00190, EC 2.4.2.7). Catalysed by adenine phosphoribosyltransferase: hpt (ACSAZK_12710).
  Adenine => Hypoxanthine. Adenine + H2O <=> Hypoxanthine + Ammonia (R01244, EC 3.5.4.2). Catalysed by adenine deaminase: ade (ACSAZK_01320).
  dGMP => Deoxyguanosine. dGMP + H2O <=> Deoxyguanosine + Orthophosphate (R01968, EC 3.1.3.5). Catalysed by 5'/3'-nucleotidase: surE.
  UMP => Uridine. UMP + H2O <=> Uridine + Orthophosphate (R00963, EC 3.1.3.5). Catalysed by 5'/3'-nucleotidase: surE.
  CMP => Cytidine. CMP + H2O <=> Cytidine + Orthophosphate (R00511, EC 3.1.3.5). Catalysed by 5'/3'-nucleotidase: surE.
  dUMP => dUDP. ATP + dUMP <=> ADP + dUDP (R02098, EC 2.7.4.9). Catalysed by dTMP kinase: tmk.
  dUMP => Deoxyuridine. dUMP + H2O <=> Deoxyuridine + Orthophosphate (R02102, EC 3.1.3.5). Catalysed by 5'/3'-nucleotidase: surE.
  dCMP => Deoxycytidine. dCMP + H2O <=> Deoxycytidine + Orthophosphate (R01664, EC 3.1.3.5). Catalysed by 5'/3'-nucleotidase: surE.
  dTMP => Thymidine. dTMP + H2O <=> Thymidine + Orthophosphate (R01569, EC 3.1.3.5). Catalysed by 5'/3'-nucleotidase: surE.
  Xanthosine 5'-phosphate => Xanthosine. Xanthosine 5'-phosphate + H2O <=> Xanthosine + Orthophosphate (R02719, EC 3.1.3.5). Catalysed by 5'/3'-nucleotidase: surE.
  ATP => dATP. ATP + Formate <=> dATP + CO2 + H2O (R11634, EC 1.1.98.6). Catalysed by ribonucleoside-triphosphate reductase (formate): nrdD (ACSAZK_10325).
  GTP => dGTP. GTP + Formate <=> dGTP + CO2 + H2O (R11633, EC 1.1.98.6). Catalysed by ribonucleoside-triphosphate reductase (formate): nrdD.
  UTP => dUTP. UTP + Formate <=> dUTP + CO2 + H2O (R11635, EC 1.1.98.6). Catalysed by ribonucleoside-triphosphate reductase (formate): nrdD.
  CTP => dCTP. CTP + Formate <=> dCTP + CO2 + H2O (R11636, EC 1.1.98.6). Catalysed by ribonucleoside-triphosphate reductase (formate): nrdD.
  2'-Deoxyinosine 5'-phosphate => Deoxyinosine. 2'-Deoxyinosine 5'-phosphate + H2O <=> Deoxyinosine + Orthophosphate (R12958, EC 3.1.3.5). Catalysed by 5'/3'-nucleotidase: surE.
  dAMP => Deoxyadenosine. dAMP + H2O <=> Deoxyadenosine + Orthophosphate (R02088, EC 3.1.3.5). Catalysed by 5'/3'-nucleotidase: surE.
